Cardiolipin Biosynthesis CL(i-13:0/18:2(9Z,11Z)/i-15:0/i-15:0) (SMP0055109, PW056017)

Organism: Homo sapiens
Category: Disease

Summary:
Cardiolipin (CL) is an important component of the inner mitochondrial membrane where it constitutes about 20% of the total lipid composition. It is essential for the optimal function of numerous enzymes that are involved in mitochondrial energy metabolism. (Wikipedia) Cardiolipin biosynthesis occurs mainly in the mitochondria, but there also exists an alternative synthesis route for CDP-diacylglycerol that takes place in the endoplasmic reticulum. This second route may supplement this pathway. All membrane-localized enzymes are coloured dark green in the image. First, dihydroxyacetone phosphate (or glycerone phosphate) from glycolysis is used by the cytosolic enzyme glycerol-3-phosphate dehydrogenase [NAD(+)] to synthesize sn-glycerol 3-phosphate. Second, the mitochondrial outer membrane enzyme glycerol-3-phosphate acyltransferase esterifies an acyl-group to the sn-1 position of sn-glycerol 3-phosphate to form 1-acyl-sn-glycerol 3-phosphate (lysophosphatidic acid or LPA). Third, the enzyme 1-acyl-sn-glycerol-3-phosphate acyltransferase converts LPA into phosphatidic acid (PA or 1,2-diacyl-sn-glycerol 3-phosphate) by esterifying an acyl-group to the sn-2 position of the glycerol backbone. PA is then transferred to the inner mitochondrial membrane to continue cardiolipin synthesis. Fourth, magnesium-dependent phosphatidate cytidylyltransferase catalyzes the conversion of PA into CDP-diacylglycerol. Fifth, CDP-diacylglycerol--glycerol-3-phosphate 3-phosphatidyltransferase synthesizes phosphatidylglycerophosphate (PGP). Sixth, phosphatidylglycerophosphatase and protein-tyrosine phosphatase dephosphorylates PGP to form phosphatidylglycerol (PG). Last, cardiolipin synthase catalyzes the synthesis of cardiolipin by transferring a phosphatidyl group from a second CDP-diacylglycerol to PG. It requires a divalent metal cation cofactor. Newly synthesized cardiolipins undergo remodeling, a process carried out by the enzyme tafazzin. A mutated tafazzin gene disrupts this post-synthetic remodeling and causes Barth syndrome (BTHS), an X-linked human disease (PMID: 16973164). BTHS patients seem to lack acyl specificity and consequently, many potential cardiolipin species can exist (PMID: 16226238).

Reactions:
1. NADH + Dihydroxyacetone phosphate + Hydrogen Ion => NAD + Glycerol 3-phosphate; enzyme: Glycerol-3-phosphate dehydrogenase [NAD(+)], cytoplasmic (GPD1)
2. Isotridecanoyl-CoA + Glycerol 3-phosphate => Coenzyme A + LPA(i-13:0/0:0); enzyme: Glycerol-3-phosphate acyltransferase 1, mitochondrial (GPAM)
3. LPA(i-13:0/0:0) + (9Z,11Z)-Octadecadienoyl-CoA => PA(i-13:0/18:2(9Z,11Z)) + Coenzyme A; enzyme: 1-acyl-sn-glycerol-3-phosphate acyltransferase epsilon (AGPAT5)
4. PA(i-13:0/18:2(9Z,11Z)) + Cytidine triphosphate => CDP-DG(i-13:0/18:2(9Z,11Z)) + Pyrophosphate; enzyme: Phosphatidate cytidylyltransferase 2 (CDS2); EC 2.7.7.41
5. CDP-DG(i-13:0/18:2(9Z,11Z)) + Glycerol 3-phosphate => Cytidine monophosphate + PGP(i-13:0/18:2(9Z,11Z)); enzyme: CDP-diacylglycerol--glycerol-3-phosphate 3-phosphatidyltransferase, mitochondrial (PGS1); EC 2.7.8.5
6. Water + PGP(i-13:0/18:2(9Z,11Z)) => PG(i-13:0/18:2(9Z,11Z)) + Phosphate; enzyme: Phosphatidylglycerophosphatase and protein-tyrosine phosphatase 1 (PTPMT1)
7. PG(i-13:0/18:2(9Z,11Z)) + CDP-DG(i-15:0/i-15:0) => Cytidine monophosphate + CL(i-13:0/18:2(9Z,11Z)/i-15:0/i-15:0); enzyme: Cardiolipin synthase (CRLS1)

Linked pathways:
Glycolysis via Dihydroxyacetone phosphate

Proteins:
Phosphatidate cytidylyltransferase 2 (CDS2, O95674); Cardiolipin synthase (CRLS1, Q9UJA2); CDP-diacylglycerol--glycerol-3-phosphate 3-phosphatidyltransferase, mitochondrial (PGS1, Q32NB8); Glycerol-3-phosphate acyltransferase 1, mitochondrial (GPAM, Q9HCL2); Glycerol-3-phosphate dehydrogenase [NAD(+)], cytoplasmic (GPD1, P21695); Phosphatidylglycerophosphatase and protein-tyrosine phosphatase 1 (PTPMT1, Q8WUK0); 1-acyl-sn-glycerol-3-phosphate acyltransferase epsilon (AGPAT5, Q9NUQ2)

Metabolites:
(9Z,11Z)-Octadecadienoyl-CoA; CDP-DG(i-13:0/18:2(9Z,11Z)); CDP-DG(i-15:0/i-15:0); CL(i-13:0/18:2(9Z,11Z)/i-15:0/i-15:0); Coenzyme A; Cytidine monophosphate; Cytidine triphosphate; Dihydroxyacetone phosphate; Glycerol 3-phosphate; Hydrogen Ion; Isotridecanoyl-CoA; LPA(i-13:0/0:0); NAD; NADH; PA(i-13:0/18:2(9Z,11Z)); PG(i-13:0/18:2(9Z,11Z)); PGP(i-13:0/18:2(9Z,11Z)); Phosphate; Pyrophosphate; Water

References:
PMID 16678169, PMID 21173190, PMID 22409430, PMID 18238778, PMID 16460752, PMID 24549054, PMID 7772607, PMID 14702039, PMID 17974005